Pseudomonas_putida_KT2440_SEED_model (yw595/SEED): Pterin biosynthesis
Organism: Pseudomonas putida KT2440
8 reactions and 6 genes.

1. GTP 7,8-8,9-dihydrolase, EC 3.5.4.16
   H2O + GTP => Formamidopyrimidine nucleoside triphosphate  (cytosol)
   Genes: (peg.1808) or (peg.2490) or (peg.3297)

2. Formamidopyrimidine nucleoside triphosphate 7,8-8,9-dihydrolase, EC 3.5.4.16
   H2O + Formamidopyrimidine nucleoside triphosphate <=> Formate + H+ + 2,5-Diaminopyrimidine nucleoside triphosphate  (cytosol)
   Genes: (peg.1808) or (peg.2490) or (peg.3297)

3. GTP 7,8-8,9-dihydrolase, EC 3.5.4.16
   2,5-Diaminopyrimidine nucleoside triphosphate <=> 2,5-Diamino-6-(5'-triphosphoryl-3',4'-trihydroxy-2'-oxopentyl)- amino-4-oxopyrimidine  (cytosol)
   Genes: (peg.1808) or (peg.2490) or (peg.3297)

4. 2-Amino-4-hydroxy-6-(erythro-1,2,3-trihydroxypropyl), EC 3.5.4.16
   2,5-Diamino-6-(5'-triphosphoryl-3',4'-trihydroxy-2'-oxopentyl)- amino-4-oxopyrimidine => H2O + 7,8-Dihydroneopterin 3'-triphosphate  (cytosol)
   Genes: (peg.1808) or (peg.2490) or (peg.3297)

5. NADH:6,7-dihydropteridine oxidoreductase, EC 1.5.1.34
   NADH + H+ + Dihydrobiopterin <=> NAD + Tetrahydrobiopterin  (cytosol)
   Genes: peg.2410

6. NADPH:6,7-dihydropteridine oxidoreductase, EC 1.5.1.34
   NADPH + H+ + Dihydrobiopterin <=> NADP + Tetrahydrobiopterin  (cytosol)
   Genes: peg.2410

7. L-phenylalanine,tetrahydrobiopterin:oxygen, EC 1.14.16.1
   O2 + L-Phenylalanine + Tetrahydrobiopterin => L-Tyrosine + 4a-Hydroxytetrahydrobiopterin  (cytosol)
   Genes: peg.4431

8. 4a-hydroxytetrahydrobiopterin hydro-lyase, EC 4.2.1.96
   4a-Hydroxytetrahydrobiopterin <=> H2O + Dihydrobiopterin  (cytosol)
   Genes: peg.4432

Genes: peg.1808, peg.2490, peg.3297, peg.2410, peg.4432, peg.4431